Fatty acid biosynthesis in Bacillus mycoides VDM019
Subsystem of AGORA2 Bacillus mycoides VDM019, a genome-scale metabolic model of Bacillus mycoides VDM019, version 2.01. It holds 3 reactions and 2 genes.

- 3-Hydroxy-OPC4-CoA + NAD+ <=> 3-Oxo-OPC4-CoA + H+ + NADH in the cytosol. 3-Hydroxy-OPC4-CoA :NAD+ Oxidoreductase, encoded by IKK_RS26070 or WP_002184714.1.
- 3-Hydroxy-OPC6-CoA + NAD+ <=> 3-Oxo-OPC6-CoA + H+ + NADH in the cytosol. 3-Hydroxy-OPC6-CoA:NAD+ Oxidoreductase, encoded by IKK_RS26070 or WP_002184714.1.
- 3-Hydroxy-OPC8-CoA + NAD+ <=> 3-Oxo-OPC8-CoA + H+ + NADH in the cytosol. 3-Hydroxy-OPC8-CoA:NAD+ Oxidoreductase, encoded by IKK_RS26070 or WP_002184714.1.

Genes: IKK_RS26070, WP_002184714.1